# beta-Lactam resistance - Streptococcus suis ST3 (serotype 3)
KEGG pathway sst01501
Organism: Streptococcus suis ST3 (serotype 3) (Prokaryotes > Bacteria > Bacilli > Streptococcus)
Projected from a reference pathway through KEGG orthologs, so not all of it need apply to this organism.
Class: Human Diseases > Drug resistance: antimicrobial

The beta-lactam antibiotics are the most widely used group of antibiotics, which exert their effect by interfering with the structural crosslinking of peptidoglycans in bacterial cell walls. Over the past decades, a rapid increase in the number of beta-lactam-resistant clinical isolates is observed. Bacterial resistance to beta-lactam antibiotics can be achieved by any of the following strategies: producing inactivating enzymes called beta-lactamases, altering the beta-lactam targets of penicillin-binding proteins (PBPs), reducing transport of beta-lactams into the periplasmic space via changes in porins, and using the mechanisms for exclusion of beta-lactams by way of efflux pumps. Resistance may result from intrinsic properties of organisms, through gene mutations, and through plasmid- and transposon-specified genes.

Interactions and regulation (reference wiring, genes placed by orthology):
  SSUST3_0012 [ampC] inhibits beta-Lactam antibiotics.
  beta-Lactam antibiotics inhibits pbp1A, pbp1B, SSUST3_1823 [pbp2A], penA, pbpX and SSUST3_0052 [abcA].

Genes:
  SSUST3_1175: glycoside hydrolase family 3 domain protein [K01207; EC 3.2.1.52]
  SSUST3_1176: glycosyl hydrolase family protein [K01207; EC 3.2.1.52]
  SSUST3_0012: conserved hypothetical protein [K01467; EC 3.5.2.6]
  SSUST3_0052: ABC transporter related protein [K18104; EC 7.6.2.2]
  pbp1A (SSUST3_0408): penicillin-binding protein 1A [K05366; EC 2.4.99.28, 3.4.16.4]
  pbp1B (SSUST3_0130): penicillin-binding protein 1B [K03693]
  SSUST3_1823: penicillin-binding protein 2A [K12555; EC 2.4.99.28, 3.4.16.4]
  penA (SSUST3_0630): penicillin-binding protein 2b [K00687]
  pbpX (SSUST3_1585): penicillin binding protein 2x [K12556]
